One subsystem of AGORA2 Bacteroides sp 2 1 22, a genome-scale metabolic model of Bacteroides sp 2 1 22, version 2.01: 17 reactions and 10 genes.

- L-alanine + H+ + Pimeloyl-CoA <=> 8-Amino-7-oxononanoate + CO2 + CoA in the cytosol. 8-amino-7-oxononanoate synthase (EC 2.3.1.47), no gene assigned.
- 8-Amino-7-oxononanoate + S-Adenosyl-L-methionine <=> S-Adenosyl-4-methylthio-2-oxobutanoate + 7,8-Diaminononanoate in the cytosol. adenosylmethionine-8-amino-7-oxononanoate transaminase (EC 2.6.1.62), encoded by 469588.3.3895.peg.
- ATP + CO2 + 7,8-Diaminononanoate => ADP + Dethiobiotin + 3 H+ + phosphate in the cytosol. dethiobiotin synthase (EC 6.3.3.3), encoded by 469588.3.3899.peg.
- S-Adenosyl-L-methionine + Dethiobiotin + Sulfur => Biotin + 5-Deoxyadenosine + H+ + L-methionine in the cytosol. Biotin synthase (EC 2.8.1.6), encoded by 469588.3.3895.peg.
- L-alanine + H+ + Pimeloyl-ACP <=> 8-Amino-7-oxononanoate + acyl carrier protein + CO2 in the cytosol. 8-amino-7-oxononanoate synthase (pimeloyl-ACP) (EC 2.3.1.47), encoded by 469588.3.peg.2138 or 469588.3.peg.3896.
- Biotinyl-5-AMP + Diphosphate => ATP + Biotin + H+ in the cytosol. biotin-[acetyl-CoA-carboxylase] ligase, irreversible (EC 6.2.1.11, 6.3.4.9, 6.3.4.10, 6.3.4.11, 6.3.4.15), encoded by 469588.3.peg.1354.
- Holocarboxylase (biotin covalent bound to Lys residue of apoC) + ATP + Bicarbonate => ADP + Carboxybiotin-carboxyl-carrier protein + H+ + phosphate in the cytosol. biotin-carboxyl-carrier-protein:carbon-dioxide ligase (ADP-forming), encoded by (469588.3.peg.1354 and 469588.3.peg.1781 and 469588.3.peg.1782) or (469588.3.peg.1354 and 469588.3.peg.3905 and 469588.3.peg.3906).
- S-Adenosyl-L-methionine + Malonyl-CoA => S-Adenosyl-L-homocysteine + Malonyl-CoA methyl ester in the cytosol. Malonyl-CoA methyltransferase BioC (EC 2.1.1.197), no gene assigned.
- H+ + Malonyl-[acyl-carrier protein] + Malonyl-CoA methyl ester => 3-ketoglutaryl-ACP methyl ester + CO2 + CoA in the cytosol. Malonyl-CoA condensation catalyzed by FabH, no gene assigned.
- 3-ketoglutaryl-ACP methyl ester + H+ + NADPH => 3-hydroxyglutaryl-ACP methyl ester + NADP+ in the cytosol. 3-ketoacyl-ACP-reductase (FabG), no gene assigned.
- 3-hydroxyglutaryl-ACP methyl ester => Enoylglutaryl-ACP methyl ester + H2O in the cytosol. 3-hydroxyacyl-ACP-dehydratase (FabZ), no gene assigned.
- Enoylglutaryl-ACP methyl ester + H+ + NADPH => Glutaryl-ACP methyl ester + NADP+ in the cytosol. Enoyl-ACP-reductase (FabI), no gene assigned.
- Glutaryl-ACP methyl ester + H+ + Malonyl-[acyl-carrier protein] => 3-ketopimeloyl-ACP methyl ester + acyl carrier protein + CO2 in the cytosol. Glutaryl-ACP condensation catalyzed by FabB or FabF, no gene assigned.
- 3-ketopimeloyl-ACP methyl ester + H+ + NADPH => 3-hydroxypimeloyl-ACP methyl ester + NADP+ in the cytosol. 3-ketoacyl-ACP-reductase (FabG), no gene assigned.
- 3-hydroxypimeloyl-ACP methyl ester => Enoylpimeloyl-ACP methyl ester + H2O in the cytosol. 3-hydroxyacyl-ACP-dehydratase (FabZ), no gene assigned.
- Enoylpimeloyl-ACP methyl ester + H+ + NADPH => NADP+ + Pimeloyl-ACP methyl ester in the cytosol. Enoyl-ACP-reductase (FabI), no gene assigned.
- H2O + Pimeloyl-ACP methyl ester => H+ + methanol + Pimeloyl-ACP in the cytosol. Cleavage of ester from pimeloyl-ACP methyl ester (BioH) (EC 3.1.1.85), encoded by 469588.3.3897_7.peg.

Genes: 469588.3.3895.peg, 469588.3.peg.2138, 469588.3.peg.3896, 469588.3.peg.1354, 469588.3.peg.1781, 469588.3.peg.1782, 469588.3.peg.3905, 469588.3.peg.3906, 469588.3.3899.peg, 469588.3.3897_7.peg

Subsystem: Biotin metabolism